A KEGG organism pathway
Organism: Streptococcus agalactiae 2-22 (serotype Ib) (Prokaryotes > Bacteria > Bacilli > Streptococcus)
Genes are placed on KEGG's reference pathway by orthology. The organism may not use every step.

Interactions and regulation (reference wiring, genes placed by orthology):
  Key: -> activation, -| inhibition, => induced expression, =| repressed expression, --- binding, -+- dissociation, ..> indirect effect, -/- lost interaction, ... state change.
  rgfC -> GBS222_1619 [agrA] (phosphorylation)
  GBS222_1619 [agrA] => GBS222_1619 [agrA]; rgfC
  Oxygen -> ciaH/GBS222_1081 [ciaH]
  ciaH/GBS222_1081 [ciaH] -> ciaR (phosphorylation)
  GBS222_0199 [comR] => comX
  GBS222_1617 [blpC] is linked to rgfC via Blp
  GBS222_1619 [agrA] => GBS222_1616 [blpA]; GBS222_1617 [blpC]
  luxS is linked to R-THMF (relation type not given)

Genes:
  luxS (GBS222_0066): autoinducer-2/production protein (LuxS) [K07173; EC 4.4.1.21]
  GBS222_0440: Anthranilate synthase component II (Glutamine amido-transferase) [K01658; EC 4.1.3.27]
  GBS222_1161: rhamnosyl transferase I [K12990; EC 2.4.1.-]
  GBS222_1412: 2-dehydro-3-deoxyphosphoheptonate aldolase [K01626; EC 2.5.1.54]
  GBS222_1313: branched-chain amino acid ABC transporter, amino acid-binding protein [K01999]
  livH (GBS222_1312): amino acid ABC transporter (permease) [K01997]
  ribD (GBS222_0619): riboflavin specific deaminase (diaminohydroxyphosphoribosylaminopyrimidine deaminase/5-amino-6-(5-phosphoribosylamino)uracil reductase) [K11752; EC 3.5.4.26, 1.1.1.193]
  rgfC (GBS222_1618): Sensor histidine kinase BlpH, probable [K07706; EC 2.7.13.3]
  GBS222_1619: two-component response regulator [K07707]
  ciaH (GBS222_0827): two-component sensor histidine kinase CiaH [K14982; EC 2.7.13.3]
  GBS222_1081: two-component sensor histidine kinase [K14982; EC 2.7.13.3]
  ciaR (GBS222_0828): two-component response regulator ciaR [K14983]
  GBS222_0297: oligopeptide ABC transporter (binding protein) [K15580]
  oppD (GBS222_0298): oligopeptide ABC transporter (permease) [K15581]
  GBS222_0299: oligopeptide ABC transporter (permease) [K15582]
  oppD (GBS222_0300): oligopeptide ABC transporter (ATP-binding protein) [K15583]
  oppF (GBS222_0301): putative oligopeptide ABC transporter, ATP-binding protein [K10823]
  GBS222_0199: Putative transcriptional regulator, Cro/CI family [K20342]
  comX (GBS222_0242): putative sigma factor ComX1 [K12296]
  GBS222_1617: hypothetical protein [K20343]
  GBS222_1616: Bacteriocin processing peptidase / Bacteriocin export ABC transporter [K20344]
  GBS222_1237: transcriptional regulator [K20373]
  GBS222_0334: (oligopeptide) ABC transporter (binding protein) [K02035]
  GBS222_0335: oligopeptide ABC transporter (permease) [K02033]
  GBS222_0336: ABC transporter (permease) [K02034]
  GBS222_0337: oligopeptide ABC transporter (ATP-binding protein) [K02031]
  GBS222_0338: oligopeptide ABC transporter (ATP-binding protein) [K02032]
  lacD (GBS222_1588): tagatose 1,6-diP aldolase [K01635; EC 4.1.2.40]
  GBS222_0163: membrane protein oxaA, putative [K03217]
  GBS222_1340: OxaA-like protein precursor [K03217]
  secE (GBS222_1671): preprotein translocase subunit SecE [K03073]
  secG (GBS222_1231): protein-export protein SecG [K03075]
  secY (GBS222_0229): preprotein translocase SecY [K03076]
  yajC (GBS222_1577): preprotein translocase subunit YajC [K03210]
  secA (GBS222_1200): preprotein translocase secA [K03070; EC 7.4.2.8]
  secA (GBS222_1413): preprotein translocase SecA subunit [K03070; EC 7.4.2.8]
  ftsY (GBS222_0601): signal recognition particle and to cell division protein FtsY [K03110]
  ffh (GBS222_0825): signal recognition particle chain Ffh [K03106; EC 3.6.5.4]

This pathway is Quorum sensing - Streptococcus agalactiae 2-22 (serotype Ib).
KEGG pathway sagl02024
Class: Cellular Processes > Cellular community - prokaryotes
